AGORA 1.03 Klebsiella pneumoniae pneumoniae MGH78578: Arginine and proline metabolism
Organism: Klebsiella pneumoniae pneumoniae MGH78578
33 reactions and 56 genes.

1. 5-deoxyadenosine nuclosidase
   5-Deoxyadenosine + H2O → 5-deoxyribose + Adenine  (cytosol)

2. N-acetylornithine carbamoyltransferase
   N(2)-acetyl-L-ornithine + Carbamoyl phosphate → N-Acetyl-L-citrulline + phosphate  (cytosol)
   Genes: 272620.3.peg.4674

3. Trans-aconitate methyltransferase, EC 2.1.1.144
   trans-Aconitate + S-Adenosyl-L-methionine → E-3-carboxy-2-pentenedioate 6-methyl ester + S-Adenosyl-L-homocysteine  (cytosol)
   Genes: 272620.3.peg.1660

4. acetylornithine transaminase, EC 2.6.1.11
   N(2)-acetyl-L-ornithine + 2-Oxoglutarate ⇌ 2-acetamido-5-oxopentanoate + L-glutamate(1-)  (cytosol)
   Genes: 272620.3.peg.1240 or 272620.9.peg.1513 or 272620.3.peg.254 or 272620.3.peg.3787 or 272620.9.peg.3887

5. glutamate 5-kinase, EC 2.7.2.11
   ATP + L-glutamate(1-) → ADP + L-Glutamate 5-phosphate  (cytosol)
   Genes: 272620.3.peg.281

6. Glutamate-5-semialdehyde dehydrogenase, reversible
   L-Glutamate 5-phosphate + H+ + NADPH ⇌ L-Glutamate 5-semialdehyde + NADP+ + phosphate  (cytosol)
   Genes: 272620.3.peg.280

7. ornithine transacetylase, EC 2.3.1.35
   N(2)-acetyl-L-ornithine + L-glutamate(1-) ⇌ N-acetyl-L-glutamate(2-) + Ornithine  (cytosol)
   Genes: 272620.3.peg.1467 or 272620.3.peg.1747 or 272620.9.peg.4313

8. acetylglutamate kinase, EC 2.7.2.8
   N-acetyl-L-glutamate(2-) + ATP → N-acetyl-L-gamma-glutamyl phosphate(3-) + ADP  (cytosol)
   Genes: 272620.9.peg.4315

9. Adenosylmethionine Decarboxylase, EC 4.1.1.50
   S-Adenosyl-L-methionine + H+ → S-Adenosylmethioninamine + CO2  (cytosol)

10. allophanate hydrolase, EC 3.5.1.54
   Allophanate + H2O + 3 H+ → 2 CO2 + 2 Ammonium  (cytosol)
   Genes: 272620.3.peg.735 and 272620.3.peg.736

11. arginine decarboxylase, EC 4.1.1.19
   L-argininium(1+) + H+ → agmatinium(2+) + CO2  (cytosol)
   Genes: 272620.3.peg.3381

12. agmatinase, EC 3.5.3.11
   agmatinium(2+) + H2O → Putrescine + Urea  (cytosol)
   Genes: 272620.3.peg.3380

13. Putrescine Transaminase, EC 2.6.1.29, 2.6.1.82
   2-Oxoglutarate + Putrescine → 4-Aminobutanal + L-glutamate(1-)  (cytosol)
   Genes: 272620.3.peg.3544

14. urease, EC 3.5.1.5
   H2O + 2 H+ + Urea → CO2 + 2 Ammonium  (cytosol)
   Genes: 272620.3.peg.3471 and 272620.3.peg.3472 and 272620.3.peg.3473 and 272620.3.peg.3474 and 272620.3.peg.3475 and 272620.3.peg.3476 and 272620.3.peg.3477

15. Arginine succinyltransferase, EC 2.3.1.109
   L-argininium(1+) + Succinyl-CoA → CoA + H+ + N2-Succinyl-L-arginine  (cytosol)
   Genes: 272620.3.peg.1241 or 272620.3.peg.1497

16. Succinylarginine dihydrolase, EC 3.5.3.23
   2 H2O + 2 H+ + N2-Succinyl-L-arginine → CO2 + 2 Ammonium + N2-Succinyl-L-ornithine  (cytosol)
   Genes: 272620.3.peg.1243 or 272620.3.peg.1500

17. Succinylornithine transaminase, EC 2.6.1.81
   2-Oxoglutarate + N2-Succinyl-L-ornithine → L-glutamate(1-) + N2-Succinyl-L-glutamate 5-semialdehyde  (cytosol)
   Genes: 272620.3.peg.1240 or 272620.3.peg.1496

18. Succinylglutamic semialdehyde dehydrogenase, EC 1.2.1.71
   H2O + NAD+ + N2-Succinyl-L-glutamate 5-semialdehyde → 2 H+ + NADH + N2-Succinyl-L-glutamate  (cytosol)
   Genes: 272620.3.peg.1242 or (272620.3.peg.1498 and 272620.3.peg.1499)

19. Succinylglutamate desuccinylase, EC 3.5.1.96
   H2O + N2-Succinyl-L-glutamate → L-glutamate(1-) + Succinate  (cytosol)
   Genes: 272620.3.peg.1244 or 272620.3.peg.1501

20. L-Erythro-4-Hydroxyglutamate:2-Oxoglutarate Aminotransferase, EC 2.6.1.23
   2-Oxoglutarate + erythro-4-hydroxy-L-glutamate(1-) → 4-hydroxy-2-oxoglutarate(2-) + L-glutamate(1-)  (cytosol)
   Genes: 272620.3.peg.1940 or 272620.3.peg.2689 or 272620.3.peg.3007 or 272620.3.peg.425 or 272620.3.peg.442 or 272620.3.peg.4771 or (272620.3.peg.588 and 272620.3.peg.589) or 272620.3.peg.972

21. 2-dehydro-3-deoxy-phosphogluconate aldolase, EC 4.1.3.16, 4.1.3.42
   4-hydroxy-2-oxoglutarate(2-) ⇌ glyoxylate + pyruvate  (cytosol)
   Genes: 272620.3.peg.2380 or (272620.3.peg.2380 and 272620.3.peg.4655)

22. gamma-glutamyl-gamma aminobutyric acid dehydrogenase, EC 1.2.1.-
   gamma-glutamyl-gamma-butyraldehyde + H2O + NADP+ ⇌ gamma-glutamyl-gamma aminobutyric acid + 2 H+ + NADPH  (cytosol)
   Genes: 272620.3.peg.1029 or 272620.3.peg.1035

23. Gamma-glutamyl-gamma aminobutyric acid dehydrogenase, NAD
   gamma-glutamyl-gamma-butyraldehyde + H2O + NAD+ ⇌ gamma-glutamyl-gamma aminobutyric acid + 2 H+ + NADH  (cytosol)
   Genes: 272620.3.peg.1029 or 272620.3.peg.1035

24. methylthioadenosine nucleosidase, EC 3.2.2.16, 3.2.2.9
   5-Methylthioadenosine + H2O → 5-Methylthio-D-ribose + Adenine  (cytosol)
   Genes: 272620.3.peg.178

25. 5-methylthioribose kinase, EC 2.7.1.100
   5-Methylthio-D-ribose + ATP → 5-Methylthio-5-deoxy-D-ribose 1-phosphate + ADP + H+  (cytosol)
   Genes: 272620.3.peg.645

26. 5-Methylthioribose-1-Phosphate Isomerase, EC 5.3.1.23
   5-Methylthio-5-deoxy-D-ribose 1-phosphate ⇌ 5-Methylthio-5-deoxy-D-ribulose 1-phosphate  (cytosol)
   Genes: 272620.3.peg.646

27. 5-Methylthio-5-Deoxy-D-Ribulose 1-Phosphate Dehydratase, EC 4.2.1.109
   5-Methylthio-5-deoxy-D-ribulose 1-phosphate → 2,3-diketo-5-methylthio-1-phosphopentane + H2O  (cytosol)
   Genes: 272620.3.peg.654

28. L-ProlineNADP+ 5-oxidoreductase
   NADP+ + L-proline ⇌ 1-Pyrroline-5-carboxylate + 2 H+ + NADPH  (cytosol)
   Genes: 272620.9.peg.332

29. L-ProlineNAD+ 5-Oxidoreductase, EC 1.5.1.2, 1.5.99.8
   NAD+ + L-proline → 1-Pyrroline-5-carboxylate + 2 H+ + NADH  (cytosol)
   Genes: 272620.3.peg.331

30. Proline Dehydrogenase, EC 1.5.-.-, 1.5.99.8
   FAD + L-proline → 1-Pyrroline-5-carboxylate + FADH2 + H+  (cytosol)
   Genes: 272620.3.peg.1059

31. Proline dehydrogenase (trans-4-Hydroxy-L-proline)
   trans-4-hydroxy-L-proline + FAD ⇌ L-1-Pyrroline-3-hydroxy-5-carboxylate + FADH2 + H+  (cytosol)
   Genes: 272620.3.peg.1059

32. Spermidine acetyltransferase, EC 2.3.1.57
   Acetyl-CoA + Spermidine → N(1)-acetylspermidinium(2+) + CoA + H+  (cytosol)
   Genes: 272620.3.peg.1594

33. Spermidine acetyltransferase (N8), EC 2.3.1.57, 2.6.1.29
   Acetyl-CoA + Spermidine → CoA + H+ + N(8)-acetylspermidinium(2+)  (cytosol)
   Genes: 272620.3.peg.1594